Alanine and Aspartate Metabolism in an organism that the file does not name
Subsystem of OptFlux repository model iCG230, a genome-scale metabolic model of an organism that the file does not name. It holds 2 reactions and 1 gene.

1. alanine racemase (ALAR), EC 5.1.1.1
   L-Alanine_C3H7NO2 <=> D-Alanine_C3H7NO2  (cytosol)

2. aspartate transaminase (ASPTA), EC 2.6.1.1
   2-Oxoglutarate + L-Aspartate_C4H6NO4 <=> L-Glutamate_C5H8NO4 + Oxaloacetate_C4H2O5  (cytosol)
   Genes: BPLAN_285
   Evidence: PMID 19880743